One subsystem of AGORA2 Escherichia coli B41, a genome-scale metabolic model of Escherichia coli B41, version 2.01: 24 reactions and 35 genes.

1. aconitase (half-reaction A, Citrate hydro-lyase), EC 4.2.1.3
   Citrate <-> cis-Aconitate + H2O  (cytosol)
   Genes: ECB41_RS00150 or (ECB41_RS19055 and ECB41_RS19055)

2. aconitase (half-reaction B, Isocitrate hydro-lyase), EC 4.2.1.3
   cis-Aconitate + H2O <-> Isocitrate  (cytosol)
   Genes: ECB41_RS00150 or (ECB41_RS19055 and ECB41_RS19055)

3. isocitrate dehydrogenase NAD irreversible
   Isocitrate + NAD+ -> 2-Oxoglutarate + CO2 + NADH  (cytosol)

4. 2-oxoglutarate dehydrogenase, EC 1.2.4.2
   2-Oxoglutarate + H+ + Thiamine diphosphate -> 3-Carboxy-1-hydroxypropyl-ThPP + CO2  (cytosol)
   Genes: 869694.4.248_11.peg or 869694.4.249_12.peg or 869694.4.4900_13.peg

5. 3-Carboxy-1-hydroxypropyl-ThPP:lipoamide, EC 1.2.4.2
   3-Carboxy-1-hydroxypropyl-ThPP + lipoamide <-> S-Succinyldihydrolipoamide + Thiamine diphosphate  (cytosol)
   Genes: 869694.4.248_11.peg or 869694.4.249_12.peg or 869694.4.4900_13.peg

6. Isocitrate Dehydrogenase (NADP), EC 1.1.1.42
   Isocitrate + NADP+ -> 2-Oxoglutarate + CO2 + NADPH  (cytosol)
   Genes: 869694.4.714_7.peg

7. Isocitrate lyase, EC 4.1.3.1
   Isocitrate -> glyoxylate + Succinate  (cytosol)
   Genes: 869694.4.4345_41.peg

8. succinate dehydrogenase
   FAD + Succinate -> FADH2 + Fumarate  (cytosol)

9. fumarate reductase, EC 1.3.99.1
   Fumarate + Menaquinol 8 -> Menaquinone 8 + Succinate  (cytosol)
   Genes: 869694.4.4502_26.peg or 869694.4.4503_24.peg

10. succinate dehydrogenase (irreversible) (menaquinone8)
   Menaquinone 8 + Succinate -> Fumarate + Menaquinol 8  (cytosol)
   Genes: 869694.4.243_29.peg or 869694.4.244_33.peg

11. fumarate reductase, EC 1.3.99.1
   2-Demethylmenaquinol 8 + Fumarate -> 2-Demethylmenaquinone 8 + Succinate  (cytosol)
   Genes: 869694.4.4502_26.peg or 869694.4.4503_24.peg

12. succinate dehydrogenase (irreversible), EC 1.3.5.2
   Ubiquinone-8 + Succinate -> Fumarate + Ubiquinol-8  (cytosol)
   Genes: 869694.4.243_29.peg or 869694.4.244_33.peg

13. fumarate reductase, EC 1.3.99.1
   Fumarate + Ubiquinol-8 -> Ubiquinone-8 + Succinate  (cytosol)

14. succinyl-CoA synthetase (ADP-forming), EC 6.2.1.5
   ATP + CoA + Succinate <-> ADP + phosphate + Succinyl-CoA  (cytosol)
   Genes: 869694.4.250_21.peg or 869694.4.251_20.peg

15. succinyl-CoA:enzyme N6-(dihydrolipoyl)lysine S-succinyltransferase, irreversible
   dihydrolipoamide + Succinyl-CoA -> S-Succinyldihydrolipoamide + CoA  (cytosol)
   Genes: 869694.4.248_11.peg or 869694.4.249_12.peg or 869694.4.4900_13.peg

16. Fumarase, EC 4.2.1.2
   Fumarate + H2O <-> L-malate  (cytosol)
   Genes: 869694.4.1355_36.peg or 869694.4.1356_34.peg or 869694.4.4470_35.peg or 869694.4.4488_36.peg

17. (S)-Malate:FAD oxidoreductase, irreversible
   FAD + L-malate -> FADH2 + Oxaloacetate  (cytosol)
   Genes: WP_000758077.1 or ECB41_RS13910

18. Malate Dehydrogenase, EC 1.1.1.299, 1.1.1.37
   L-malate + NAD+ <-> H+ + NADH + Oxaloacetate  (cytosol)
   Genes: 869694.4.3147_38.peg

19. ITP oxaloacetate carboxy lyase adding ITP phosphoenolpyruvate forming, irreversible
   ITP(3-) + Oxaloacetate -> CO2 + IDP(3-) + Phosphoenolpyruvate  (cytosol)
   Genes: ECB41_RS04555

20. Oxaloacetate synthase, reversible, EC 2.3.3.1, 2.3.3.3, 4.1.3.7
   Citrate + CoA + H+ <-> Acetyl-CoA + H2O + Oxaloacetate  (cytosol)
   Genes: 869694.4.241.peg

21. phosphoenolpyruvate carboxykinase, EC 4.1.1.49
   ATP + Oxaloacetate -> ADP + CO2 + Phosphoenolpyruvate  (cytosol)

22. malic enzyme (NAD), EC 1.1.1.38
   L-malate + NAD+ -> CO2 + NADH + Pyruvate  (cytosol)
   Genes: WP_000433476.1 or ECB41_RS17535

23. Citrate Lyase, EC 4.1.3.6
   Citrate -> Acetate + Oxaloacetate  (cytosol)
   Genes: ECB41_RS22155 or ECB41_RS22150 or ECB41_RS22160

24. succinate dehyrdogenase, EC 1.3.99.1
   FADH2 + Ubiquinone-8 <-> FAD + Ubiquinol-8  (cytosol)
   Genes: ((WP_000775540.1 or ECB41_RS01720 or ECB41_RS01985 or ECB41_RS21880) and (ECB41_RS21875 or ECB41_RS01990)) or ECB41_RS0223100 or ECB41_RS21885

Genes: 869694.4.248_11.peg, 869694.4.249_12.peg, 869694.4.4900_13.peg, ECB41_RS00150, ECB41_RS19055, ECB41_RS22155, ECB41_RS22150, ECB41_RS22160, 869694.4.4502_26.peg, 869694.4.4503_24.peg, 869694.4.1355_36.peg, 869694.4.1356_34.peg, 869694.4.4470_35.peg, 869694.4.4488_36.peg, 869694.4.714_7.peg, 869694.4.4345_41.peg, WP_000758077.1, ECB41_RS13910, 869694.4.3147_38.peg, WP_000433476.1, ECB41_RS17535, ECB41_RS04555, 869694.4.241.peg, WP_000775540.1, ECB41_RS01720, ECB41_RS01985, ECB41_RS21880, ECB41_RS21875, ECB41_RS01990, ECB41_RS0223100, ECB41_RS21885, 869694.4.243_29.peg, 869694.4.244_33.peg, 869694.4.250_21.peg, 869694.4.251_20.peg

Subsystem: Citric acid cycle